Glycine, serine, alanine, and threonine metabolism in an organism or community that the file does not name
Subsystem of 6D03 (sirno/niche_expansion_data), a genome-scale metabolic model of an organism or community that the file does not name. It holds 3 reactions and 3 genes.
The model file names no subsystems; reactions are grouped by the subsystem or pathway that their identifiers have in BiGG, VMH, KEGG or MetaCyc, so a group may be only a fragment of its pathway.

reaction | equation | compartment | EC | gene rule | PMID
GLYATi: Glycine C acetyltransferase  irreversible | L-2-Amino-3-oxobutanoate + Coenzyme A -> Acetyl-CoA + Glycine | cytosol | 2.3.1.37 | SEED_fig_666_1451_peg_3353 | -
THRA2i: L-allo-Threonine Aldolase | L-Allo-threonine -> Acetaldehyde + Glycine | cytosol | 4.1.2.5 | SEED_fig_666_1451_peg_2730 or SEED_fig_666_1451_peg_3631 | -
THRAi: Threonine aldolase | L-Threonine -> Acetaldehyde + Glycine | cytosol | 4.1.2.5 | SEED_fig_666_1451_peg_2730 or SEED_fig_666_1451_peg_3631 | -

Genes: SEED_fig_666_1451_peg_3353, SEED_fig_666_1451_peg_2730, SEED_fig_666_1451_peg_3631